Pathway: Terpenoid backbone biosynthesis - Synechococcus elongatus PCC6301
KEGG pathway syc00900
Organism: Synechococcus elongatus PCC6301 (Prokaryotes > Bacteria > Cyanobacteriota > Synechococcus)
Derived from the reference map by orthology, which does not show that the pathway is active here.
Class: Metabolism > Metabolism of terpenoids and polyketides

Terpenoids, also known as isoprenoids, are a large class of natural products consisting of isoprene (C5) units. There are two biosynthetic pathways, the mevalonate pathway and the non-mevalonate pathway or the MEP/DOXP pathway, for the terpenoid building blocks: isopentenyl diphosphate (IPP) and dimethylallyl diphosphate (DMAPP). The action of prenyltransferases then generates higher-order building blocks: geranyl diphosphate (GPP), farsenyl diphosphate (FPP), and geranylgeranyl diphosphate (GGPP), which are the precursors of monoterpenoids (C10), sesquiterpenoids (C15), and diterpenoids (C20), respectively. Condensation of these building blocks gives rise to the precursors of sterols (C30) and carotenoids (C40). The MEP/DOXP pathway is absent in higher animals and fungi, but in green plants the MEP/DOXP and mevalonate pathways co-exist in separate cellular compartments. The MEP/DOXP pathway, operating in the plastids, is responsible for the formation of essential oil monoterpenes and linalyl acetate, some sesquiterpenes, diterpenes, and carotenoids and phytol. The mevalonate pathway, operating in the cytosol, gives rise to triterpenes, sterols, and most sesquiterpenes.

C5 isoprenoid biosynthesis, non-mevalonate pathway (module M00096, complete in this genome)
(1) D-Glyceraldehyde 3-phosphate + Pyruvate <=> 1-Deoxy-D-xylulose 5-phosphate. Pyruvate + D-Glyceraldehyde 3-phosphate <=> 1-Deoxy-D-xylulose 5-phosphate + CO2 (R05636, EC 2.2.1.7). Catalysed by 1-deoxy-D-xylulose-5-phosphate synthase: dxs (syc1087_c).
(2) 1-Deoxy-D-xylulose 5-phosphate => 2-C-Methyl-D-erythritol 4-phosphate. 2-C-Methyl-D-erythritol 4-phosphate + NADP+ <=> 1-Deoxy-D-xylulose 5-phosphate + NADPH + H+ (R05688, EC 1.1.1.267). Catalysed by 1-deoxy-D-xylulose-5-phosphate reductoisomerase: dxr (syc2498_d).
(3) 2-C-Methyl-D-erythritol 4-phosphate => 4-(Cytidine 5'-diphospho)-2-C-methyl-D-erythritol. 2-C-Methyl-D-erythritol 4-phosphate + CTP <=> 4-(Cytidine 5'-diphospho)-2-C-methyl-D-erythritol + Diphosphate (R05633, EC 2.7.7.60). Catalysed by 2-C-methyl-D-erythritol 4-phosphate cytidylyltransferase: ispD (syc0848_d).
(4) 4-(Cytidine 5'-diphospho)-2-C-methyl-D-erythritol => 2-Phospho-4-(cytidine 5'-diphospho)-2-C-methyl-D-erythritol. 4-(Cytidine 5'-diphospho)-2-C-methyl-D-erythritol + ATP <=> 2-Phospho-4-(cytidine 5'-diphospho)-2-C-methyl-D-erythritol + ADP (R05634, EC 2.7.1.148). Catalysed by 4-diphosphocytidyl-2-C-methyl-D-erythritol kinase: ispE (syc1203_d).
(5) 2-Phospho-4-(cytidine 5'-diphospho)-2-C-methyl-D-erythritol => 2-C-Methyl-D-erythritol 2,4-cyclodiphosphate. 2-Phospho-4-(cytidine 5'-diphospho)-2-C-methyl-D-erythritol <=> 2-C-Methyl-D-erythritol 2,4-cyclodiphosphate + CMP (R05637, EC 4.6.1.12). Catalysed by 2-C-methyl-D-erythritol 2,4-cyclodiphosphate synthase: syc0380_d.
(6) 2-C-Methyl-D-erythritol 2,4-cyclodiphosphate => 1-Hydroxy-2-methyl-2-butenyl 4-diphosphate. 2-C-Methyl-D-erythritol 2,4-cyclodiphosphate + 2 Reduced ferredoxin <=> 1-Hydroxy-2-methyl-2-butenyl 4-diphosphate + H2O + 2 Oxidized ferredoxin (R08689, EC 1.17.7.1). Catalysed by (E)-4-hydroxy-3-methylbut-2-enyl-diphosphate synthase: syc0817_d. Alternatively: 1-Hydroxy-2-methyl-2-butenyl 4-diphosphate + H2O + Oxidized flavodoxin <=> 2-C-Methyl-D-erythritol 2,4-cyclodiphosphate + Reduced flavodoxin (R10859, EC 1.17.7.3). Catalysed by (E)-4-hydroxy-3-methylbut-2-enyl-diphosphate synthase: syc0817_d.
(7) 1-Hydroxy-2-methyl-2-butenyl 4-diphosphate => Isopentenyl diphosphate. 1-Hydroxy-2-methyl-2-butenyl 4-diphosphate + 2 Reduced ferredoxin + 2 H+ <=> Isopentenyl diphosphate + 2 Oxidized ferredoxin + H2O (R05884, EC 1.17.7.4). Catalysed by 4-hydroxy-3-methylbut-2-en-1-yl diphosphate reductase: lytB (syc1431_d).
(8) Isopentenyl diphosphate <=> Dimethylallyl diphosphate (R01123, EC 5.3.3.2). Catalysed by isopentenyl-diphosphate Delta-isomerase: syc2161_c.

C10-C20 isoprenoid biosynthesis, bacteria (module M00364, complete in this genome)
(1) Dimethylallyl diphosphate + Isopentenyl diphosphate => Geranyl diphosphate. Dimethylallyl diphosphate + Isopentenyl diphosphate <=> Diphosphate + Geranyl diphosphate (R01658, EC 2.5.1.1). Catalysed by geranylgeranyl diphosphate synthase, type II: crtE (syc0760_d).
(2) Geranyl diphosphate + Isopentenyl diphosphate => trans,trans-Farnesyl diphosphate. Geranyl diphosphate + Isopentenyl diphosphate <=> Diphosphate + trans,trans-Farnesyl diphosphate (R02003, EC 2.5.1.10). Catalysed by geranylgeranyl diphosphate synthase, type II: crtE.
(3) trans,trans-Farnesyl diphosphate + Isopentenyl diphosphate => Geranylgeranyl diphosphate. trans,trans-Farnesyl diphosphate + Isopentenyl diphosphate <=> Diphosphate + Geranylgeranyl diphosphate (R02061, EC 2.5.1.29). Catalysed by geranylgeranyl diphosphate synthase, type II: crtE.

Further reactions
trans-Anhydromevalonate 5-phosphate => Isopentenyl phosphate. trans-Anhydromevalonate 5-phosphate <=> Isopentenyl phosphate + CO2 (R12895, EC 4.1.1.126). Catalysed by flavin prenyltransferase: ubiX (syc2185_d).
1-Hydroxy-2-methyl-2-butenyl 4-diphosphate => Dimethylallyl diphosphate. Dimethylallyl diphosphate + 2 Oxidized ferredoxin + H2O <=> 1-Hydroxy-2-methyl-2-butenyl 4-diphosphate + 2 Reduced ferredoxin + 2 H+ (R08210, EC 1.17.7.4). Catalysed by 4-hydroxy-3-methylbut-2-en-1-yl diphosphate reductase: lytB.
Geranyl diphosphate => all-trans-Nonaprenyl diphosphate. Geranyl diphosphate + 7 Isopentenyl diphosphate <=> all-trans-Nonaprenyl diphosphate + 7 Diphosphate (R09250, EC 2.5.1.84). Catalysed by all-trans-nonaprenyl-diphosphate synthase: sds (syc1741_c).
trans,trans-Farnesyl diphosphate => di-trans,poly-cis-Undecaprenyl diphosphate. trans,trans-Farnesyl diphosphate + 8 Isopentenyl diphosphate <=> di-trans,poly-cis-Undecaprenyl diphosphate + 8 Diphosphate (R06447, EC 2.5.1.31). Catalysed by undecaprenyl diphosphate synthase: uppS (syc1249_c).
Geranylgeranyl diphosphate => Phytyl diphosphate. Geranylgeranyl diphosphate + 3 H+ + 3 NADPH <=> Phytyl diphosphate + 3 NADP+ (R02063, EC 1.3.1.83). Catalysed by geranylgeranyl diphosphate/geranylgeranyl-bacteriochlorophyllide a reductase: chlP (syc1129_d).
Geranylgeranyl diphosphate => all-trans-Nonaprenyl diphosphate. Geranylgeranyl diphosphate + 5 Isopentenyl diphosphate <=> all-trans-Nonaprenyl diphosphate + 5 Diphosphate (R09251, EC 2.5.1.85). Catalysed by all-trans-nonaprenyl-diphosphate synthase: sds.

Compounds on the reference map, across all species
Pyruvate; Acetyl-CoA; D-Glyceraldehyde 3-phosphate; Isopentenyl diphosphate; Dimethylallyl diphosphate; Acetoacetyl-CoA; Geranyl diphosphate; Geranylgeranyl diphosphate; (S)-3-Hydroxy-3-methylglutaryl-CoA; (R)-Mevalonate; trans,trans-Farnesyl diphosphate; (R)-5-Phosphomevalonate; (2E,6E)-Farnesol; (R)-5-Diphosphomevalonate; all-trans-Hexaprenyl diphosphate; cis-1,4-Polyisoprene; 2-trans,6-trans-Farnesal; all-trans-Nonaprenyl diphosphate; all-trans-Octaprenyl diphosphate; all-trans-Heptaprenyl diphosphate; Protein C-terminal S-farnesyl-L-cysteine; di-trans,poly-cis-Undecaprenyl diphosphate; Protein C-terminal S-farnesyl-L-cysteine methyl ester; Phytyl diphosphate; ditrans,polycis-Polyprenyl diphosphate; Polyprenol; 2-C-Methyl-D-erythritol 4-phosphate; 4-(Cytidine 5'-diphospho)-2-C-methyl-D-erythritol; 2-Phospho-4-(cytidine 5'-diphospho)-2-C-methyl-D-erythritol; 1-Deoxy-D-xylulose 5-phosphate; 2-C-Methyl-D-erythritol 2,4-cyclodiphosphate; 1-Hydroxy-2-methyl-2-butenyl 4-diphosphate; Isoprene; 2-cis,6-trans-Farnesyl diphosphate; all-trans-Decaprenyl diphosphate; trans,octacis-Decaprenyl diphosphate; Farnesylcysteine; 2-cis,6-cis-Farnesyl diphosphate; tritrans,heptacis-Undecaprenyl diphosphate; trans,polycis-Polyprenyl diphosphate; S-Farnesyl protein; trans,trans-Farnesyl phosphate; Isopentenyl phosphate; (R)-Mevalonate 3-phosphate; (R)-Mevalonate 3,5-bisphosphate; trans-Anhydromevalonate 5-phosphate

Modules complete in this genome
C10-C20 isoprenoid biosynthesis, bacteria (M00364)
C5 isoprenoid biosynthesis, non-mevalonate pathway (M00096)

Related pathways
Glycolysis / Gluconeogenesis; Ubiquinone and other terpenoid-quinone biosynthesis; Cysteine and methionine metabolism; Carotenoid biosynthesis
